Cysteine and methionine metabolism in Saccharophagus degradans (strain 2-40 / ATCC 43961 / DSM 17024)
Subsystem of Path2Models BMID000000141831, a genome-scale metabolic model of Saccharophagus degradans (strain 2-40 / ATCC 43961 / DSM 17024). It holds 32 reactions and 42 genes.
The model assigns no subsystems; reactions are grouped by the KEGG pathway of their KEGG reaction, so a group may be only a fragment of its pathway. Arrows are two-way because the pipeline did not curate directions.

1. ATP:L-aspartate 4-phosphotransferase (MNXR861_i), EC 2.7.2.4
   ATP + L-aspartate(1-) ⇌ 4-phosphonato-L-aspartic acid(2-) + ADP  (intracellular)
   Genes: SDE_RS06270 or SDE_RS06810 or MetaCyc_GI2M_1285_MONOMER or MetaCyc_GI2M_1210_MONOMER or MetaCyc_GI2M_1318_MONOMER
   KEGG R00480

2. L-Aspartate-4-semialdehyde:NADP+ oxidoreductase (phosphorylating) (MNXR832_i), EC 1.2.1.11
   H(+) + 4-phosphonato-L-aspartic acid(2-) + NADPH ⇌ L-aspartate 4-semialdehyde + NADP(+) + phosphate  (intracellular)
   Genes: asd or MetaCyc_GI2M_2085_MONOMER or MetaCyc_GI2M_2120_MONOMER
   KEGG R02291

3. L-Homoserine:NAD+ oxidoreductase (MNXR3044_i), EC 1.1.1.3
   H(+) + NADH(2-) + L-aspartate 4-semialdehyde ⇌ L-homoserine zwitterion + NAD(+)  (intracellular)
   Genes: SDE_RS06355
   KEGG R01773

4. L-homoserine:NADP+ oxidoreductase (MNXR3045_i), EC 1.1.1.3
   H(+) + L-aspartate 4-semialdehyde + NADPH ⇌ L-homoserine zwitterion + NADP(+)  (intracellular)
   Genes: SDE_RS06355 or MetaCyc_GI2M_1227_MONOMER
   KEGG R01775

5. Acetyl-CoA:L-homoserine O-acetyltransferase (MNXR3046_i), EC 2.3.1.31
   CoA + O-acetyl-L-homoserine zwitterion ⇌ acetyl-CoA(4-) + L-homoserine zwitterion  (intracellular)
   Genes: metX or MetaCyc_GI2M_3694_MONOMER
   KEGG R01776

6. acetyl-CoA:L-serine O-acetyltransferase (MNXR4808_i), EC 2.3.1.30
   CoA + O-acetyl-L-serine zwitterion ⇌ acetyl-CoA(4-) + L-serine  (intracellular)
   Genes: cysE or MetaCyc_GI2M_1096_MONOMER
   KEGG R00586

7. S-methyl-5'-thioadenosine:phosphate S-methyl-5-thio-alpha-D-ribosyl-transferase (MNXR3639_i), EC 2.4.2.28
   adenine + S-methyl-5-thio-alpha-D-ribose 1-phosphate(2-) ⇌ 5'-S-methyl-5'-thioadenosine + phosphate  (intracellular)
   Genes: SDE_RS09375 or MetaCyc_GI2M_1823_MONOMER
   KEGG R01402

8. S-adenosylmethioninamine:putrescine 3-aminopropyltransferase (MNXR4892_i), EC 2.5.1.16
   H(+) + spermidine(3+) + 5'-S-methyl-5'-thioadenosine ⇌ putrescine + S-adenosylmethioninaminium  (intracellular)
   Genes: SDE_RS06420 or MetaCyc_GI2M_1240_MONOMER
   KEGG R01920

9. S-adenosyl-L-methionine carboxy-lyase [(5-deoxy-5-adenosyl)(3-aminopropyl)methylsulfonium-forming] (MNXR484_i), EC 4.1.1.50
   H(+) + S-adenosyl-L-methionine ⇌ CO(2) + S-adenosylmethioninaminium  (intracellular)
   Genes: speD or MetaCyc_GI2M_1239_MONOMER
   KEGG R00178

10. S-adenosylmethioninamine:spermidine 3-aminopropyltransferase (MNXR4895_i), EC 2.5.1.16, 2.5.1.22
   H(+) + 5'-S-methyl-5'-thioadenosine + spermine(4+) ⇌ spermidine(3+) + S-adenosylmethioninaminium  (intracellular)
   Genes: SDE_RS06420
   KEGG R02869

11. L-cysteate:2-oxoglutarate aminotransferase (MNXR31786_i), EC 2.6.1.1
   2-oxoglutarate + L-cysteate(1-) ⇌ 3-sulfonatopyruvate(2-) + L-glutamate  (intracellular)
   Genes: SDE_RS06470
   KEGG R02433

12. 3-sulfino-L-alanine:2-oxoglutarate aminotransferase (MNXR54915_i), EC 2.6.1.-, 2.6.1.1
   2-oxoglutarate + 3-sulfino-L-alanine ⇌ 3-sulfinyl-pyruvate + L-glutamate  (intracellular)
   Genes: SDE_RS06470
   KEGG R02619

13. L-Cysteine:2-oxoglutarate aminotransferase (MNXR30967_i), EC 2.6.1.1, 2.6.1.3
   2-oxoglutarate + L-cysteine zwitterion ⇌ 3-mercaptopyruvate + L-glutamate  (intracellular)
   Genes: SDE_RS06470
   KEGG R00895

14. 3-Mercaptopyruvate:cyanide sulfurtransferase (MNXR5885_i), EC 2.8.1.2
   pyruvate + trioxidosulfanidosulfate(1-) ⇌ 3-mercaptopyruvate + HSO(3)(-)  (intracellular)
   Genes: SDE_RS14015
   KEGG R03105

15. L-cysteine:2-oxoglutarate aminotransferase (MNXR1357_i), EC 2.6.1.1
   2-oxoglutarate + L-cysteine zwitterion ⇌ 3-mercaptopyruvate + glutamate(1-)  (intracellular)
   Genes: SDE_RS06470
   KEGG R00896

16. D-cysteine sulfide-lyase (deaminating; pyruvate-forming) (MNXR33930_i), EC 4.4.1.15
   H2O + D-cysteine zwitterion ⇌ H(+) + NH4(+) + pyruvate + hydrogen sulfide  (intracellular)
   Genes: SDE_RS08705 or MetaCyc_GI2M_1691_MONOMER
   KEGG R01874

17. O4-succinyl-L-homoserine:hydrogen sulfide S-(3-amino-3-carboxypropyl)transferase (MNXR32404_i), EC 2.5.1.-, 2.5.1.48, 4.2.99.9
   O-succinyl-L-homoserinate(1-) + hydrogen sulfide ⇌ homocysteine zwitterion + succinate(2-)  (intracellular)
   Genes: SDE_RS10875 or MetaCyc_GI2M_2073_MONOMER
   KEGG R01288

18. 5-Methyltetrahydrofolate:L-homocysteine S-methyltransferase (MNXR3495_i), EC 2.1.1.13, 2.1.1.14
   L-methionine zwitterion + (6S)-5,6,7,8-tetrahydrofolate ⇌ homocysteine zwitterion + 5-methyltetrahydrofolate(2-)  (intracellular)
   Genes: metH or metE or MetaCyc_GI2M_2045_MONOMER
   KEGG R00946

19. 5-Methyltetrahydropteroyltri-L-glutamate:L-homocysteine S-methyltransferase (MNXR7613_i), EC 2.1.1.14
   homocysteine zwitterion + 5-methyltetrahydropteroyltri-L-glutamate(4-) ⇌ tetrahydropteroyltri-L-glutamate(4-) + L-methionine zwitterion  (intracellular)
   Genes: metE or metH or MetaCyc_GI2M_609_MONOMER or MetaCyc_GI2M_642_MONOMER
   KEGG R04405

20. ATP:L-methionine S-adenosyltransferase (MNXR3487_i), EC 2.5.1.6
   H2O + ATP + L-methionine zwitterion ⇌ diphosphate(3-) + S-adenosyl-L-methionine + phosphate  (intracellular)
   Genes: metK or MetaCyc_GI2M_474_MONOMER
   KEGG R00177

21. S-Adenosyl-L-methionine:L-homocysteine S-methyltransferase (MNXR2929_i), EC 2.1.1.-, 2.1.1.10
   H(+) + S-adenosyl-L-homocysteine + L-methionine zwitterion ⇌ homocysteine zwitterion + S-adenosyl-L-methionine  (intracellular)
   Genes: metE or metH or MetaCyc_GI2M_609_MONOMER
   KEGG R00650

22. S-Adenosyl-L-homocysteine hydrolase (MNXR578_i), EC 3.3.1.1
   S-adenosyl-L-homocysteine + H2O ⇌ homocysteine zwitterion + adenosine  (intracellular)
   Genes: ahcY or MetaCyc_GI2M_440_MONOMER or MetaCyc_GI2M_473_MONOMER
   KEGG R00192

23. Trimethylaminoacetate:L-homosysteine S-methyltransferase (MNXR949_i), EC 2.1.1.5
   homocysteine zwitterion + betaine ⇌ N,N-dimethylglycine zwitterion + L-methionine zwitterion  (intracellular)
   Genes: metE or metH
   KEGG R02821

24. N-Formyl-L-methionine amidohydrolase (MNXR7341_i), EC 3.5.1.31
   H2O + N-formyl-L-methioninate ⇌ formate + L-methionine zwitterion  (intracellular)
   Genes: MetaCyc_GI2M_4055_MONOMER
   KEGG R00653

25. L-cystathionine L-homocysteine-lyase (deaminating; pyruvate-forming) (MNXR1361_i), EC 4.4.1.8
   H2O + L-cystathionine dizwitterion ⇌ homocysteine zwitterion + NH4(+) + pyruvate  (intracellular)
   Genes: MetaCyc_GI2M_2108_MONOMER
   KEGG R01286

26. O-acetyl-L-homoserine:hydrogen sulfide S-(3-amino-3-carboxypropyl)transferase (MNXR30666_i), EC 2.5.1.49, 4.2.99.10, 4.2.99.8
   O-acetyl-L-homoserine zwitterion + hydrogen sulfide ⇌ homocysteine zwitterion + acetate  (intracellular)
   Genes: MetaCyc_GI2M_2108_MONOMER
   KEGG R01287

27. O3-acetyl-L-serine:hydrogen-sulfide 2-amino-2-carboxyethyltransferase (MNXR30965_i), EC 2.5.1.47, 2.5.1.49, 2.5.1.65, 4.2.99.8
   acetate + L-cysteine zwitterion ⇌ O-acetyl-L-serine zwitterion + hydrogen sulfide  (intracellular)
   Genes: cysM or cysK or MetaCyc_GI2M_2277_MONOMER or MetaCyc_GI2M_2949_MONOMER
   KEGG R00897

28. O3-Acetyl-L-serine acetate-lyase (adding hydrogen sulfide) (MNXR1354_i), EC 2.5.1.47, 2.5.1.48
   H(+) + S-sulfo-L-cysteine + acetate ⇌ trioxidosulfanidosulfate(1-) + O-acetyl-L-serine zwitterion  (intracellular)
   Genes: cysM or MetaCyc_GI2M_2277_MONOMER or MetaCyc_GI2M_2949_MONOMER
   KEGG R03132

29. S-(5-deoxy-D-ribos-5-yl)-L-homocysteine homocysteine-lyase [(4S)-4,5-dihydroxypentan-2,3-dione-forming] (MNXR4623_i), EC 4.4.1.21
   homocysteine zwitterion + (S)-4,5-dihydroxypentane-2,3-dione ⇌ S-(5-deoxy-D-ribos-5-yl)-L-homocysteine zwitterion  (intracellular)
   KEGG R01291

30. S-Adenosyl-L-homocysteine homocysteinylribohydrolase (MNXR579_i), EC 3.2.2.9
   adenine + S-(5-deoxy-D-ribos-5-yl)-L-homocysteine zwitterion ⇌ S-adenosyl-L-homocysteine + H2O  (intracellular)
   KEGG R00194

31. O-Succinyl-L-homoserine succinate-lyase (deaminating; 2-oxobutanoate-forming) (MNXR4845_i), EC 2.5.1.48, 4.2.99.9
   H(+) + H2O + O-succinyl-L-homoserinate(1-) ⇌ 2 H(+) + NH4(+) + 2-oxobutanoate + succinate(2-)  (intracellular)
   Genes: MetaCyc_GI2M_2108_MONOMER
   KEGG R00999

32. O-Succinyl-L-homoserine succinate-lyase (adding cysteine) (MNXR4843_i), EC 2.5.1.48, 4.2.99.9
   H(+) + succinate(2-) + L-cystathionine dizwitterion ⇌ L-cysteine zwitterion + O-succinyl-L-homoserinate(1-)  (intracellular)
   Genes: MetaCyc_GI2M_2108_MONOMER
   KEGG R03260